E. coli iJR904 (bioasp/meneco-pp): Folate Metabolism
Organism: an organism or community that the file does not name
6 reactions.
The model file names no subsystems; reactions are grouped by the subsystem or pathway that their identifiers have in BiGG, VMH, KEGG or MetaCyc, so a group may be only a fragment of its pathway.

1. DHNPA2
   Dihydroneopterin => Glycolaldehyde + 6-hydroxymethyl dihydropterin  (cytosol)

2. Formyltetrahydrofolate deformylase, EC 3.5.1.10
   10-Formyltetrahydrofolate + H2O => H+ + 5,6,7,8-Tetrahydrofolate + Formate  (cytosol)

3. Glycine Cleavage System, EC 1.4.4.2, 1.8.1.4, 2.1.2.10
   Glycine + NAD+ + 5,6,7,8-Tetrahydrofolate => CO2 + 5,10-Methylenetetrahydrofolate + Ammonium + NADH  (cytosol)

4. Methylenetetrahydrofolate dehydrogenase (NADP), EC 1.5.1.5
   5,10-Methylenetetrahydrofolate + NADP+ <=> 5,10-Methenyltetrahydrofolate + NADPH  (cytosol)

5. Methenyltetrahydrofolate cyclohydrolase, EC 1.5.1.15, 3.5.4.9
   H2O + 5,10-Methenyltetrahydrofolate <=> 10-Formyltetrahydrofolate + H+  (cytosol)

6. 5,10-methylenetetrahydrofolate reductase (NADH), EC 1.5.1.20
   2 H+ + 5,10-Methylenetetrahydrofolate + NADH => NAD+ + 5-Methyltetrahydrofolate  (cytosol)